A KEGG organism pathway
Organism: Klebsiella pneumoniae JM45 (Prokaryotes > Bacteria > Enterobacteria > Klebsiella)
Projected from a reference pathway through KEGG orthologs, so not all of it need apply to this organism.

Reaction sequence 1:
1. Acetyl-[acyl-carrier protein] + Malonyl-[acyl-carrier protein] => Acetoacetyl-[acp]. Acetyl-[acyl-carrier protein] + Malonyl-[acyl-carrier protein] <=> Acetoacetyl-[acp] + CO2 + Acyl-carrier protein (R04355, EC 2.3.1.179, 2.3.1.41). Catalysed by 3-oxoacyl-[acyl-carrier-protein] synthase I: N559_1538; 3-oxoacyl-[acyl-carrier-protein] synthase II: N559_2523, N559_3195.
2. Acetoacetyl-[acp] <=> (3R)-3-Hydroxybutanoyl-[acyl-carrier protein]. (3R)-3-Hydroxybutanoyl-[acyl-carrier protein] + NADP+ <=> Acetoacetyl-[acp] + NADPH + H+ (R04533, EC 1.1.1.100). Catalysed by 3-oxoacyl-[acyl-carrier protein] reductase: N559_2610, N559_3197, N559_3707, N559_4157.
3. (3R)-3-Hydroxybutanoyl-[acyl-carrier protein] <=> But-2-enoyl-[acyl-carrier protein]. (3R)-3-Hydroxybutanoyl-[acyl-carrier protein] <=> But-2-enoyl-[acyl-carrier protein] + H2O (R04428, EC 4.2.1.59). Catalysed by 3-hydroxyacyl-[acyl-carrier protein] dehydratase / trans-2-decenoyl-[acyl-carrier protein] isomerase: N559_3299; 3-hydroxyacyl-[acyl-carrier-protein] dehydratase: N559_4220.
4. But-2-enoyl-[acyl-carrier protein] <=> Butyryl-[acp]. Butyryl-[acp] + NAD+ <=> But-2-enoyl-[acyl-carrier protein] + NADH + H+ (R04429, EC 1.3.1.9). Catalysed by enoyl-[acyl-carrier protein] reductase I: N559_2990. Alternatively: Butyryl-[acp] + NADP+ <=> But-2-enoyl-[acyl-carrier protein] + NADPH + H+ (R04430, EC 1.3.1.10). Catalysed by enoyl-[acyl-carrier protein] reductase I: N559_2990.
5. Butyryl-[acp] + Malonyl-[acyl-carrier protein] => 3-Oxohexanoyl-[acp]. Butyryl-[acp] + Malonyl-[acyl-carrier protein] <=> 3-Oxohexanoyl-[acp] + CO2 + Acyl-carrier protein (R04952, EC 2.3.1.179, 2.3.1.41). Catalysed by 3-oxoacyl-[acyl-carrier-protein] synthase I: N559_1538; 3-oxoacyl-[acyl-carrier-protein] synthase II: N559_2523, N559_3195.
6. 3-Oxohexanoyl-[acp] <=> (3R)-3-Hydroxyhexanoyl-[acyl-carrier protein]. (3R)-3-Hydroxyhexanoyl-[acyl-carrier protein] + NADP+ <=> 3-Oxohexanoyl-[acp] + NADPH + H+ (R04953, EC 1.1.1.100). Catalysed by 3-oxoacyl-[acyl-carrier protein] reductase: N559_2610, N559_3197, N559_3707, N559_4157.
7. (3R)-3-Hydroxyhexanoyl-[acyl-carrier protein] <=> trans-Hex-2-enoyl-[acp]. (3R)-3-Hydroxyhexanoyl-[acyl-carrier protein] <=> trans-Hex-2-enoyl-[acp] + H2O (R04954, EC 4.2.1.59). Catalysed by 3-hydroxyacyl-[acyl-carrier protein] dehydratase / trans-2-decenoyl-[acyl-carrier protein] isomerase: N559_3299; 3-hydroxyacyl-[acyl-carrier-protein] dehydratase: N559_4220.
8. trans-Hex-2-enoyl-[acp] <=> Hexanoyl-[acp]. Hexanoyl-[acp] + NAD+ <=> trans-Hex-2-enoyl-[acp] + NADH + H+ (R04955, EC 1.3.1.9). Catalysed by enoyl-[acyl-carrier protein] reductase I: N559_2990. Alternatively: Hexanoyl-[acp] + NADP+ <=> trans-Hex-2-enoyl-[acp] + NADPH + H+ (R04956, EC 1.3.1.10). Catalysed by enoyl-[acyl-carrier protein] reductase I: N559_2990.
9. Hexanoyl-[acp] + Malonyl-[acyl-carrier protein] => 3-Oxooctanoyl-[acp]. Hexanoyl-[acp] + Malonyl-[acyl-carrier protein] <=> 3-Oxooctanoyl-[acp] + CO2 + Acyl-carrier protein (R04957, EC 2.3.1.179, 2.3.1.41). Catalysed by 3-oxoacyl-[acyl-carrier-protein] synthase I: N559_1538; 3-oxoacyl-[acyl-carrier-protein] synthase II: N559_2523, N559_3195.
10. 3-Oxooctanoyl-[acp] <=> (3R)-3-Hydroxyoctanoyl-[acyl-carrier protein]. (3R)-3-Hydroxyoctanoyl-[acyl-carrier protein] + NADP+ <=> 3-Oxooctanoyl-[acp] + NADPH + H+ (R04536, EC 1.1.1.100). Catalysed by 3-oxoacyl-[acyl-carrier protein] reductase: N559_2610, N559_3197, N559_3707, N559_4157.
11. (3R)-3-Hydroxyoctanoyl-[acyl-carrier protein] <=> trans-Oct-2-enoyl-[acp]. (3R)-3-Hydroxyoctanoyl-[acyl-carrier protein] <=> trans-Oct-2-enoyl-[acp] + H2O (R04537, EC 4.2.1.59). Catalysed by 3-hydroxyacyl-[acyl-carrier protein] dehydratase / trans-2-decenoyl-[acyl-carrier protein] isomerase: N559_3299; 3-hydroxyacyl-[acyl-carrier-protein] dehydratase: N559_4220.
12. trans-Oct-2-enoyl-[acp] <=> Octanoyl-[acp]. Octanoyl-[acp] + NAD+ <=> trans-Oct-2-enoyl-[acp] + NADH + H+ (R04958, EC 1.3.1.9). Catalysed by enoyl-[acyl-carrier protein] reductase I: N559_2990. Alternatively: Octanoyl-[acp] + NADP+ <=> trans-Oct-2-enoyl-[acp] + NADPH + H+ (R04959, EC 1.3.1.10). Catalysed by enoyl-[acyl-carrier protein] reductase I: N559_2990.
13. Octanoyl-[acp] + Malonyl-[acyl-carrier protein] => 3-Oxodecanoyl-[acp]. Octanoyl-[acp] + Malonyl-[acyl-carrier protein] <=> 3-Oxodecanoyl-[acp] + CO2 + Acyl-carrier protein (R04960, EC 2.3.1.179, 2.3.1.41). Catalysed by 3-oxoacyl-[acyl-carrier-protein] synthase I: N559_1538; 3-oxoacyl-[acyl-carrier-protein] synthase II: N559_2523, N559_3195.
14. 3-Oxodecanoyl-[acp] <=> (3R)-3-Hydroxydecanoyl-[acyl-carrier protein]. (3R)-3-Hydroxydecanoyl-[acyl-carrier protein] + NADP+ <=> 3-Oxodecanoyl-[acp] + NADPH (R04534, EC 1.1.1.100). Catalysed by 3-oxoacyl-[acyl-carrier protein] reductase: N559_2610, N559_3197, N559_3707, N559_4157.
15. (3R)-3-Hydroxydecanoyl-[acyl-carrier protein] <=> trans-Dec-2-enoyl-[acp]. (3R)-3-Hydroxydecanoyl-[acyl-carrier protein] <=> trans-Dec-2-enoyl-[acp] + H2O (R04535, EC 4.2.1.59). Catalysed by 3-hydroxyacyl-[acyl-carrier protein] dehydratase / trans-2-decenoyl-[acyl-carrier protein] isomerase: N559_3299; 3-hydroxyacyl-[acyl-carrier-protein] dehydratase: N559_4220.
16. trans-Dec-2-enoyl-[acp] <=> Decanoyl-[acp]. Decanoyl-[acp] + NAD+ <=> trans-Dec-2-enoyl-[acp] + NADH + H+ (R04961, EC 1.3.1.9). Catalysed by enoyl-[acyl-carrier protein] reductase I: N559_2990. Alternatively: Decanoyl-[acp] + NADP+ <=> trans-Dec-2-enoyl-[acp] + NADPH + H+ (R04962, EC 1.3.1.10). Catalysed by enoyl-[acyl-carrier protein] reductase I: N559_2990.
17. Decanoyl-[acp] + Malonyl-[acyl-carrier protein] => 3-Oxododecanoyl-[acp]. Decanoyl-[acp] + Malonyl-[acyl-carrier protein] <=> 3-Oxododecanoyl-[acp] + CO2 + Acyl-carrier protein (R04963, EC 2.3.1.179, 2.3.1.41). Catalysed by 3-oxoacyl-[acyl-carrier-protein] synthase I: N559_1538; 3-oxoacyl-[acyl-carrier-protein] synthase II: N559_2523, N559_3195.
18. 3-Oxododecanoyl-[acp] <=> (3R)-3-Hydroxydodecanoyl-[acyl-carrier protein]. (3R)-3-Hydroxydodecanoyl-[acyl-carrier protein] + NADP+ <=> 3-Oxododecanoyl-[acp] + NADPH + H+ (R04964, EC 1.1.1.100). Catalysed by 3-oxoacyl-[acyl-carrier protein] reductase: N559_2610, N559_3197, N559_3707, N559_4157.
19. (3R)-3-Hydroxydodecanoyl-[acyl-carrier protein] <=> trans-Dodec-2-enoyl-[acp]. (3R)-3-Hydroxydodecanoyl-[acyl-carrier protein] <=> trans-Dodec-2-enoyl-[acp] + H2O (R04965, EC 4.2.1.59). Catalysed by 3-hydroxyacyl-[acyl-carrier protein] dehydratase / trans-2-decenoyl-[acyl-carrier protein] isomerase: N559_3299; 3-hydroxyacyl-[acyl-carrier-protein] dehydratase: N559_4220.
20. trans-Dodec-2-enoyl-[acp] <=> Dodecanoyl-[acyl-carrier protein]. Dodecanoyl-[acyl-carrier protein] + NAD+ <=> trans-Dodec-2-enoyl-[acp] + NADH + H+ (R04724, EC 1.3.1.9). Catalysed by enoyl-[acyl-carrier protein] reductase I: N559_2990. Alternatively: Dodecanoyl-[acyl-carrier protein] + NADP+ <=> trans-Dodec-2-enoyl-[acp] + NADPH + H+ (R04725, EC 1.3.1.10). Catalysed by enoyl-[acyl-carrier protein] reductase I: N559_2990.
21. Dodecanoyl-[acyl-carrier protein] + Malonyl-[acyl-carrier protein] => 3-Oxotetradecanoyl-[acp]. Dodecanoyl-[acyl-carrier protein] + Malonyl-[acyl-carrier protein] <=> 3-Oxotetradecanoyl-[acp] + CO2 + Acyl-carrier protein (R04726, EC 2.3.1.179, 2.3.1.41). Catalysed by 3-oxoacyl-[acyl-carrier-protein] synthase I: N559_1538; 3-oxoacyl-[acyl-carrier-protein] synthase II: N559_2523, N559_3195.
22. 3-Oxotetradecanoyl-[acp] <=> (3R)-3-Hydroxytetradecanoyl-[acyl-carrier protein]. (3R)-3-Hydroxytetradecanoyl-[acyl-carrier protein] + NADP+ <=> 3-Oxotetradecanoyl-[acp] + NADPH + H+ (R04566, EC 1.1.1.100). Catalysed by 3-oxoacyl-[acyl-carrier protein] reductase: N559_2610, N559_3197, N559_3707, N559_4157.
23. (3R)-3-Hydroxytetradecanoyl-[acyl-carrier protein] <=> trans-Tetradec-2-enoyl-[acp]. (3R)-3-Hydroxytetradecanoyl-[acyl-carrier protein] <=> trans-Tetradec-2-enoyl-[acp] + H2O (R04568, EC 4.2.1.59). Catalysed by 3-hydroxyacyl-[acyl-carrier protein] dehydratase / trans-2-decenoyl-[acyl-carrier protein] isomerase: N559_3299; 3-hydroxyacyl-[acyl-carrier-protein] dehydratase: N559_4220.
24. trans-Tetradec-2-enoyl-[acp] <=> Tetradecanoyl-[acp]. Tetradecanoyl-[acp] + NAD+ <=> trans-Tetradec-2-enoyl-[acp] + NADH + H+ (R04966, EC 1.3.1.9). Catalysed by enoyl-[acyl-carrier protein] reductase I: N559_2990. Alternatively: Tetradecanoyl-[acp] + NADP+ <=> trans-Tetradec-2-enoyl-[acp] + NADPH + H+ (R04967, EC 1.3.1.10). Catalysed by enoyl-[acyl-carrier protein] reductase I: N559_2990.
25. Tetradecanoyl-[acp] + Malonyl-[acyl-carrier protein] => 3-Oxohexadecanoyl-[acp]. Tetradecanoyl-[acp] + Malonyl-[acyl-carrier protein] <=> 3-Oxohexadecanoyl-[acp] + CO2 + Acyl-carrier protein (R04968, EC 2.3.1.179, 2.3.1.41). Catalysed by 3-oxoacyl-[acyl-carrier-protein] synthase I: N559_1538; 3-oxoacyl-[acyl-carrier-protein] synthase II: N559_2523, N559_3195.
26. 3-Oxohexadecanoyl-[acp] <=> (3R)-3-Hydroxypalmitoyl-[acyl-carrier protein]. (3R)-3-Hydroxypalmitoyl-[acyl-carrier protein] + NADP+ <=> 3-Oxohexadecanoyl-[acp] + NADPH + H+ (R04543, EC 1.1.1.100). Catalysed by 3-oxoacyl-[acyl-carrier protein] reductase: N559_2610, N559_3197, N559_3707, N559_4157.
27. (3R)-3-Hydroxypalmitoyl-[acyl-carrier protein] <=> trans-Hexadec-2-enoyl-[acp]. (3R)-3-Hydroxypalmitoyl-[acyl-carrier protein] <=> trans-Hexadec-2-enoyl-[acp] + H2O (R04544, EC 4.2.1.59). Catalysed by 3-hydroxyacyl-[acyl-carrier protein] dehydratase / trans-2-decenoyl-[acyl-carrier protein] isomerase: N559_3299; 3-hydroxyacyl-[acyl-carrier-protein] dehydratase: N559_4220.
28. trans-Hexadec-2-enoyl-[acp] <=> Hexadecanoyl-[acp]. Hexadecanoyl-[acp] + NAD+ <=> trans-Hexadec-2-enoyl-[acp] + NADH + H+ (R04969, EC 1.3.1.9). Catalysed by enoyl-[acyl-carrier protein] reductase I: N559_2990. Alternatively: Hexadecanoyl-[acp] + NADP+ <=> trans-Hexadec-2-enoyl-[acp] + NADPH + H+ (R04970, EC 1.3.1.10). Catalysed by enoyl-[acyl-carrier protein] reductase I: N559_2990.

Reaction sequence 2 (genes listed for only part of it):
1. Acetyl-CoA <=> Malonyl-CoA. ATP + Acetyl-CoA + HCO3- <=> ADP + Orthophosphate + Malonyl-CoA (R00742, EC 6.4.1.2). Catalysed by acetyl-CoA carboxylase, biotin carboxylase subunit: N559_0504; acetyl-CoA carboxylase carboxyl transferase subunit alpha: N559_4215; acetyl-CoA carboxylase carboxyl transferase subunit beta: N559_1545.
2. Malonyl-CoA => Malonyl-[acyl-carrier protein]. Malonyl-CoA + Acyl-carrier protein <=> CoA + Malonyl-[acyl-carrier protein] (R01626, EC 2.3.1.39). Catalysed by [acyl-carrier-protein] S-malonyltransferase: N559_3198.
3. From the substrate of step 1: Acetyl-CoA => Acetyl-[acyl-carrier protein]. Reaction R01624. No gene is listed for this step.
4. Acetyl-[acyl-carrier protein] + Malonyl-[acyl-carrier protein] => Acetoacetyl-[acp]. Reaction R04355 (N559_1538, N559_2523, N559_3195), as in step 1 of reaction sequence 1.
Alternative to steps 3-4: Acetyl-CoA + Malonyl-[acyl-carrier protein] => Acetoacetyl-[acp]. Acetyl-CoA + Malonyl-[acyl-carrier protein] <=> Acetoacetyl-[acp] + CoA + CO2 (R10707, EC 2.3.1.180). Catalysed by 3-oxoacyl-[acyl-carrier-protein] synthase III: N559_3199.

Further reactions:
Hexadecanoic acid => Palmitoyl-CoA. ATP + Hexadecanoic acid + CoA <=> AMP + Palmitoyl-CoA + Diphosphate (R01280, EC 6.2.1.3). Catalysed by long-chain-fatty-acid---CoA ligase: N559_1942.
Acyl-[acyl-carrier protein] + Malonyl-[acyl-carrier protein] => 3-Oxoacyl-[acyl-carrier protein]. Acyl-[acyl-carrier protein] + Malonyl-[acyl-carrier protein] <=> 3-Oxoacyl-[acyl-carrier protein] + CO2 + Acyl-carrier protein (R02768, EC 2.3.1.179, 2.3.1.41). Catalysed by 3-oxoacyl-[acyl-carrier-protein] synthase I: N559_1538; 3-oxoacyl-[acyl-carrier-protein] synthase II: N559_2523, N559_3195.
3-Oxoacyl-[acyl-carrier protein] <=> (3R)-3-Hydroxyacyl-[acyl-carrier protein]. (3R)-3-Hydroxyacyl-[acyl-carrier protein] + NADP+ <=> 3-Oxoacyl-[acyl-carrier protein] + NADPH + H+ (R02767, EC 1.1.1.100). Catalysed by 3-oxoacyl-[acyl-carrier protein] reductase: N559_2610, N559_3197, N559_3707, N559_4157.
(3R)-3-Hydroxyacyl-[acyl-carrier protein] <=> trans-2,3-Dehydroacyl-[acyl-carrier protein]. (3R)-3-Hydroxyacyl-[acyl-carrier protein] <=> trans-2,3-Dehydroacyl-[acyl-carrier protein] + H2O (R10208, EC 4.2.1.59). Catalysed by 3-hydroxyacyl-[acyl-carrier protein] dehydratase / trans-2-decenoyl-[acyl-carrier protein] isomerase: N559_3299; 3-hydroxyacyl-[acyl-carrier-protein] dehydratase: N559_4220.
trans-2,3-Dehydroacyl-[acyl-carrier protein] <=> Acyl-[acyl-carrier protein]. Acyl-[acyl-carrier protein] + NAD+ <=> trans-2,3-Dehydroacyl-[acyl-carrier protein] + NADH + H+ (R01403, EC 1.3.1.9). Catalysed by enoyl-[acyl-carrier protein] reductase I: N559_2990.
trans-2,3-Dehydroacyl-[acyl-carrier protein] <=> Acyl-[acyl-carrier protein]. Acyl-[acyl-carrier protein] + NADP+ <=> trans-2,3-Dehydroacyl-[acyl-carrier protein] + NADPH + H+ (R01404, EC 1.3.1.10). Catalysed by enoyl-[acyl-carrier protein] reductase I: N559_2990.
Hexadecanoyl-[acp] + Malonyl-[acyl-carrier protein] => 3-Oxostearoyl-[acp]. Hexadecanoyl-[acp] + Malonyl-[acyl-carrier protein] <=> 3-Oxostearoyl-[acp] + Acyl-carrier protein + CO2 (R07762, EC 2.3.1.179, 2.3.1.41). Catalysed by 3-oxoacyl-[acyl-carrier-protein] synthase I: N559_1538; 3-oxoacyl-[acyl-carrier-protein] synthase II: N559_2523, N559_3195.
3-Oxostearoyl-[acp] <=> (3R)-3-Hydroxyoctadecanoyl-[acyl-carrier protein]. 3-Oxostearoyl-[acp] + NADPH + H+ <=> (3R)-3-Hydroxyoctadecanoyl-[acyl-carrier protein] + NADP+ (R07763, EC 1.1.1.100). Catalysed by 3-oxoacyl-[acyl-carrier protein] reductase: N559_2610, N559_3197, N559_3707, N559_4157.
(3R)-3-Hydroxyoctadecanoyl-[acyl-carrier protein] <=> (2E)-Octadecenoyl-[acp]. (3R)-3-Hydroxyoctadecanoyl-[acyl-carrier protein] <=> (2E)-Octadecenoyl-[acp] + H2O (R07764, EC 2.3.1.-, 4.2.1.-). Catalysed by 3-hydroxyacyl-[acyl-carrier-protein] dehydratase: N559_4220.
(2E)-Octadecenoyl-[acp] <=> Octadecanoyl-[acyl-carrier protein]. (2E)-Octadecenoyl-[acp] + NADH + H+ <=> Octadecanoyl-[acyl-carrier protein] + NAD+ (R07765, EC 1.3.1.9). Catalysed by enoyl-[acyl-carrier protein] reductase I: N559_2990.
trans-Dec-2-enoyl-[acp] <=> cis-Dec-3-enoyl-[acp] (R07639, EC 5.3.3.14). Catalysed by 3-hydroxyacyl-[acyl-carrier protein] dehydratase / trans-2-decenoyl-[acyl-carrier protein] isomerase: N559_3299.
Long-chain fatty acid => Long-chain acyl-CoA. ATP + Long-chain fatty acid + CoA <=> AMP + Diphosphate + Long-chain acyl-CoA (R00390, EC 6.2.1.3). Catalysed by long-chain-fatty-acid---CoA ligase: N559_1942.

Other genes on the map:
N559_3196: Tetradecanoic Acid Ligated Acyl Carrier Protein [K02078]

This pathway is Fatty acid biosynthesis - Klebsiella pneumoniae JM45.
KEGG pathway kpj00061
Class: Metabolism > Lipid metabolism

Modules complete in this genome:
beta-Oxidation, acyl-CoA synthesis (M00086)
Fatty acid biosynthesis, elongation (M00083)
